# Flagellar assembly - Streptococcus pneumoniae ATCC 700669 (serotype 23F ST81 lineage)
KEGG pathway sne02040
Organism: Streptococcus pneumoniae ATCC 700669 (serotype 23F ST81 lineage) (Prokaryotes > Bacteria > Bacilli > Streptococcus)
The steps and any description are KEGG's general ones. This genome's genes are matched to them by orthology.
Class: Cellular Processes > Cell motility

Genes
- SPN23F01570: extracellular solute-binding protein [K02424]
- rpoD (SPN23F09940): RNA polymerase sigma factor RpoD [K03086]
